Histidine metabolism in Culturomica massiliensis (metagenomic species pangenome msp_0184)
Subsystem of Gut microbiome atlas model msp_0184, a genome-scale metabolic model of Culturomica massiliensis (metagenomic species pangenome msp_0184). It holds 15 reactions.
The model file names no subsystems; reactions are grouped by the subsystem or pathway that their identifiers have in BiGG, VMH, KEGG or MetaCyc, so a group may be only a fragment of its pathway.

1. 1-(5-Phospho-D-ribosyl)-ATP:pyrophosphate phosphoribosyl-transferase (rxn00789), EC 2.4.2.17
   ATP + PRPP -> PPi + Phosphoribosyl-ATP  (cytosol)

2. Phosphoribosyl-ATP pyrophosphohydrolase (rxn02834), EC 3.6.1.31
   H2O + Phosphoribosyl-ATP -> PPi + Phosphoribosyl-AMP  (cytosol)

3. 1-(5-phospho-D-ribosyl)-AMP 1,6-hydrolase (rxn02835), EC 3.5.4.19
   H2O + Phosphoribosyl-AMP <-> phosphoribosylformiminoaicar-phosphate  (cytosol)

4. N-(5'-Phospho-D-ribosylformimino)-5-amino-1- (rxn03175), EC 5.3.1.16
   phosphoribosylformiminoaicar-phosphate <-> phosphoribulosylformimino-AICAR-phosphate  (cytosol)

5. Imidazole-glycerol-3-phosphate synthase (rxn03135), EC 2.4.2.-, 4.1.3.-, 4.3.2.10
   L-Glutamine + phosphoribulosylformimino-AICAR-phosphate -> L-Glutamate + H+ + D-erythro-imidazol-glycerol-phosphate + AICAR  (cytosol)

6. 5-Formiminotetrahydrofolate:L-glutamate N-formiminotransferase (rxn01641), EC 2.1.2.5
   L-Glutamate + 5-Formiminotetrahydrofolate <-> Tetrahydrofolate + N-Formimino-L-glutamate  (cytosol)

7. 5-Amino-2-oxopentanoate:2-oxoglutarate aminotransferase (rxn02320), EC 2.6.1.9
   2-Oxoglutarate + L-histidinol-phosphate <-> L-Glutamate + imidazole acetol-phosphate  (cytosol)

8. D-erythro-1-(Imidazol-4-yl)glycerol 3-phosphate hydro-lyase (rxn02473), EC 4.2.1.19
   D-erythro-imidazol-glycerol-phosphate -> H2O + imidazole acetol-phosphate  (cytosol)

9. Nalpha-(beta-alanyl)-L-histidine hydrolase (rxn00865), EC 3.4.13.3, 3.4.13.20
   H2O + Carnosine <-> beta-Alanine + L-Histidine  (cytosol)

10. L-Histidine carboxy-lyase (rxn00866), EC 4.1.1.22, 4.1.1.28
   H+ + L-Histidine -> CO2 + Histamine  (cytosol)

11. L-Histidine ammonia-lyase (rxn00867), EC 4.3.1.3
   L-Histidine <-> NH3 + Urocanate  (cytosol)

12. 4-imidazolone-5-propanoate amidohydrolase (rxn01642), EC 3.5.2.7
   H2O + 4-Imidazolone-5-propanoate -> N-Formimino-L-glutamate  (cytosol)

13. 4,5-Dihydro-4-oxo-5-imidazolepropanoate hydro-lyase (rxn02085), EC 4.2.1.49
   4-Imidazolone-5-propanoate -> H2O + Urocanate  (cytosol)

14. L-Histidinol-phosphate phosphohydrolase (rxn02160), EC 3.1.3.15
   H2O + L-histidinol-phosphate -> Phosphate + H+ + L-Histidinol  (cytosol)

15. Imidazole acetaldehyde:NAD+ oxidoreductase (rxn02853), EC 1.2.1.3
   H2O + NAD + Imidazole acetaldehyde -> NADH + 2 H+ + 4-Imidazoleacetate  (cytosol)